Glutathione metabolism in Rhodococcus erythropolis XP
Subsystem of AGORA2 Rhodococcus erythropolis XP, a genome-scale metabolic model of Rhodococcus erythropolis XP, version 2.01. It holds 3 reactions and 8 genes.

- L-cysteinylglycine + Water → L-cysteine + Glycine in the cytosol. Alanyl Aminopeptidase (Cys-Gly) (EC 3.4.11.1, 3.4.11.2, 3.4.11.23, 3.4.13.-, 3.4.13.18), encoded by (KEI_RS0122195 or KEI_RS0119340 or KEI_RS0112540) or KEI_RS0127450 or KEI_RS0124195 or (KEI_RS0128535 or KEI_RS0125420). Rhea 28786; KEGG R00899; MetaNetX MNXR95828.
- L-cysteinylglycine + L-glutamate → Reduced glutathione + Water in the cytosol. Gamma-glutamyltransferase (EC 2.3.2.2), no gene assigned. MetaNetX MNXR31648.
- 2 Reduced glutathione + Hydrogen peroxide → Oxidized glutathione + 2 Water in the cytosol. Glutathione Peroxidase (EC 1.11.1.9), encoded by KEI_RS0116535. MetaNetX MNXR2828.